Phenylalanine metabolism in Acinetobacter baumannii 1656 2
Subsystem of AGORA2 Acinetobacter baumannii 1656 2, a genome-scale metabolic model of Acinetobacter baumannii 1656 2, version 2.01. It holds 18 reactions and 25 genes.

- D-Erythrose 4-phosphate + H2O + Phosphoenolpyruvate -> 2-Dehydro-3-deoxy-D-arabino-heptonate 7-phosphate + phosphate in the cytosol. 3-deoxy-D-arabino-heptulosonate 7-phosphate synthetase (EC 4.1.2.15), encoded by unknown gene and (ABK1_RS12640 or ABK1_RS11010) and unknown gene. MetaNetX MNXR1486.
- 2-Dehydro-3-deoxy-D-arabino-heptonate 7-phosphate -> 3-Dehydroquinate + phosphate in the cytosol. 3-dehydroquinate synthase (EC 4.2.3.4), encoded by ABK1_RS17480. MetaNetX MNXR1594.
- 3-Dehydroquinate -> 3-Dehydroshikimate + H2O in the cytosol. 3-dehydroquinate dehydratase, irreversible (EC 4.2.1.10), encoded by ABK1_RS12520 or ABK1_RS13220. MetaNetX MNXR55233.
- 3-Dehydroshikimate -> Protocatechuate + H2O in the cytosol. 3-Dehydroshikimate hydro-lyase (EC 4.2.1.118), encoded by ABK1_RS12515. MetaNetX MNXR68718.
- 3-Dehydroshikimate + H+ + NADPH <-> NADP+ + Shikimate in the cytosol. shikimate dehydrogenase (EC 1.1.1.25), encoded by ABK1_RS17080. MetaNetX MNXR55917.
- ATP + Shikimate -> ADP + H+ + Shikimate 5-phosphate in the cytosol. shikimate kinase (EC 2.7.1.71), encoded by 696749.3.3476_1.peg. MetaNetX MNXR4842.
- Phosphoenolpyruvate + Shikimate 5-phosphate <-> 5-O-(1-Carboxyvinyl)-3-phosphoshikimate + phosphate in the cytosol. 3-phosphoshikimate 1-carboxyvinyltransferase (EC 2.5.1.19), encoded by 696749.3.1233_23_6.peg. MetaNetX MNXR4464.
- 5-O-(1-Carboxyvinyl)-3-phosphoshikimate -> chorismate + phosphate in the cytosol. chorismate synthase (EC 4.2.3.5), encoded by 696749.3.2214_9.peg. MetaNetX MNXR1160.
- chorismate -> Prephenate in the cytosol. chorismate mutase (EC 5.4.99.5), encoded by 696749.3.1232_10_13.peg. MetaNetX MNXR1159.
- L-Arogenate + Oxaloacetate <-> L-aspartate + Prephenate in the cytosol. L-arogenate:2-oxoglutarate aminotransferase (EC 2.6.1.57), encoded by 696749.3.111_16.peg or 696749.3.1213_21.peg or 696749.3.1933_21.peg or 696749.3.1949_21.peg or 696749.3.234_21.peg or 696749.3.2614_21.peg or 696749.3.3662_21.peg or 696749.3.3730_21.peg or 696749.3.673_20.peg. MetaNetX MNXR8691.
- H+ + Prephenate -> CO2 + H2O + keto-phenylpyruvate in the cytosol. prephenate dehydratase (EC 4.2.1.51), encoded by 696749.3.1232_10_13.peg. MetaNetX MNXR4404.
- 2-Oxoglutarate + L-phenylalanine <-> L-glutamate + keto-phenylpyruvate in the cytosol. Phenylalanine Transaminase (EC 2.6.1.1, 2.6.1.42, 2.6.1.5, 2.6.1.57, 2.6.1.58, 2.6.1.9), encoded by 696749.3.111_16.peg or 696749.3.1213_21.peg or 696749.3.1933_21.peg or 696749.3.1949_21.peg or 696749.3.234_21.peg or 696749.3.2614_21.peg or 696749.3.3662_21.peg or 696749.3.3730_21.peg or 696749.3.673_20.peg. Rhea 25155; KEGG R00694; MetaNetX MNXR102631.
- O2 + keto-phenylpyruvate -> 2-Hydroxyphenylacetate + CO2 in the cytosol. Phenylpyruvate:Oxygen Oxidoreductase (Hydroxylating, Decarboxylating) (EC 1.13.11.27), encoded by ABK1_RS18645. Rhea 31110; KEGG R01372; MetaNetX MNXR103126.
- Pyrroloquinoline-quinone + Quinate -> 3-Dehydroquinate + Reduced pyrroloquinoline-quinone in the cytosol. Quinate:pyrroloquinoline-quinone 5-oxidoreductase (EC 1.1.99.25), encoded by ABK1_RS03780 or ABK1_RS12505. MetaNetX MNXR84091.
- H2O + NAD+ + phenylacetaldehyde -> 2 H+ + NADH + phenylacetate in the cytosol. Phenylacetaldehyde:NAD+ Oxidoreductase Phenylalanine Metabolism Styrene Degradation (EC 1.2.1.5), encoded by ABK1_RS12375. MetaNetX MNXR652.
- ATP + CoA + phenylacetate -> AMP + phenylacetyl-CoA(4-) + Diphosphate in the cytosol. Phenylacetate Coenzyme A Ligase (EC 6.2.1.30), encoded by ABK1_RS09255. Rhea 20959; KEGG R02539; MetaNetX MNXR102315.
- H2O + O2 + phenylacetyl-CoA(4-) -> cis-dihydrodiol derivative of phenylacetyl-CoA in the cytosol. predicted multicomponent oxygenase/reductase subunit for phenylacetic acid degradation (EC 1.14.13.149), no gene assigned.
- CoA + cis-dihydrodiol derivative of phenylacetyl-CoA + H2O -> Acetyl-CoA + 3-hydroxyadipyl-CoA in the cytosol. Beta-ketoadipyl-CoA thiolase (EC 2.3.1.16), no gene assigned.